One subsystem of AGORA 1.03 Brevibacterium linens BL2, a genome-scale metabolic model of Brevibacterium linens BL2: 10 reactions and 4 genes.

- ATP + Cobinamide + H+ ⇌ Adenosyl cobinamide + triphosphate(5-) in the cytosol. Cobinamide adenyltransferase (EC 2.5.1.17), encoded by unknown gene.
- Adenosyl cobinamide + ATP → Adenosyl cobinamide phosphate + ADP + H+ in the cytosol. Adenosyl cobinamide kinase (EC 2.7.1.156), encoded by unknown gene.
- Adenosyl cobinamide phosphate + GTP + H+ → Adenosine-GDP-cobinamide + Diphosphate in the cytosol. Adenosyl cobinamide phosphate guanyltransferase (EC 2.7.7.62), encoded by unknown gene.
- Adenosine-GDP-cobinamide + N1-(alpha-D-ribosyl)-5,6-dimethylbenzimidazole → Adenosylcobalamin + GMP + H+ in the cytosol. Adenosylcobalamin 5-phosphate synthase (EC 2.7.8.26), encoded by unknown gene.
- cobalt-precorrin 5 + H2O → acetaldehyde + Cobalt-precorrin-5b + H+ in the cytosol. Precorrin-5 C1-methyltransferase, step 1, encoded by g.878.peg.2826.
- cobalt-precorrin 8 ⇌ Cobyrinate in the cytosol. precorrin-8X methylmutase (EC 5.4.99.60), encoded by g.878.peg.2018.
- H+ + Precorrin 8 → Hydrogenobyrinate in the cytosol. precorrin-8X methylmutase (EC 5.4.99.61), encoded by g.878.peg.2018.
- N1-(5-Phospho-alpha-D-ribosyl)-5,6-dimethylbenzimidazole + H2O → phosphate + N1-(alpha-D-ribosyl)-5,6-dimethylbenzimidazole in the cytosol. alpha-ribazole 5-phosphate phosphatase (EC 3.1.3.73), encoded by unknown gene.
- S-Adenosyl-L-methionine + Uroporphyrinogen III ⇌ S-Adenosyl-L-homocysteine + H+ + Precorrin 1 in the cytosol. S adenosyl L methionine uroporphyrinogen III C methyltransferase, encoded by g.878.peg.753 or g.878.peg.1919.
- S-Adenosyl-L-methionine + Precorrin 1 ⇌ S-Adenosyl-L-homocysteine + dihydrosirohydrochlorin in the cytosol. S adenosyl L methionine precorrin 1 C methyltransferase, encoded by g.878.peg.1919 or g.878.peg.753.

Genes: g.878.peg.2826, g.878.peg.2018, g.878.peg.1919, g.878.peg.753

Subsystem: Vitamin B12 metabolism